Degradation of aromatic compounds - Streptococcus equinus
KEGG pathway seqi01220
Organism: Streptococcus equinus (Prokaryotes > Bacteria > Bacilli > Streptococcus)
Genes are placed on KEGG's reference pathway by orthology. The organism may not use every step.
Only part of this genome's gene assignments is listed here.
Class: Pathway map

Reactions
* Catechol => 2-Hydroxymuconate semialdehyde. Catechol + Oxygen <=> 2-Hydroxymuconate semialdehyde (R00816, EC 1.13.11.2). Catalysed by catechol 2,3-dioxygenase: A6J79_09520.
* 2-Hydroxymuconate <=> gamma-Oxalocrotonate (R03966, EC 5.3.2.6). Catalysed by 4-oxalocrotonate tautomerase: A6J79_07765.
* Acetaldehyde => Acetyl-CoA. Acetaldehyde + CoA + NAD+ <=> Acetyl-CoA + NADH + H+ (R00228, EC 1.2.1.10). Catalysed by acetaldehyde dehydrogenase / alcohol dehydrogenase: A6J79_02320.
* 4-Methylcatechol => 2-Hydroxy-5-methyl-cis,cis-muconic semialdehyde. 4-Methylcatechol + Oxygen <=> 2-Hydroxy-5-methyl-cis,cis-muconic semialdehyde (R05295, EC 1.13.11.2). Catalysed by catechol 2,3-dioxygenase: A6J79_09520.
* 2-Hydroxy-5-methyl-cis,cis-muconate <=> 2-Oxo-5-methyl-cis-muconate (R05389, EC 5.3.2.6). Catalysed by 4-oxalocrotonate tautomerase: A6J79_07765.
* 2-Oxo-2,3-dihydrofuran-5-acetate => 3-Oxoadipate. 2-Oxo-2,3-dihydrofuran-5-acetate + H2O <=> 3-Oxoadipate (R02991, EC 3.1.1.24). Catalysed by 3-oxoadipate enol-lactonase: A6J79_05725.
* 2,3-Dihydroxytoluene => 2-Hydroxy-6-keto-2,4-heptadienoate. 2,3-Dihydroxytoluene + Oxygen <=> 2-Hydroxy-6-keto-2,4-heptadienoate (R04089, EC 1.13.11.2). Catalysed by catechol 2,3-dioxygenase: A6J79_09520.
* 3-Vinylcatechol => 2-Hydroxy-6-oxoocta-2,4,7-trienoate. 3-Vinylcatechol + Oxygen <=> 2-Hydroxy-6-oxoocta-2,4,7-trienoate (R05404, EC 1.13.11.2). Catalysed by catechol 2,3-dioxygenase: A6J79_09520.
* 1-Hydroxymethylnaphthalene => 1-Naphthaldehyde. 1-Hydroxymethylnaphthalene + NAD+ <=> 1-Naphthaldehyde + NADH + H+ (R06917, EC 1.1.1.1). Catalysed by acetaldehyde dehydrogenase / alcohol dehydrogenase: A6J79_02320; alcohol dehydrogenase, propanol-preferring: A6J79_08630.
* (2-Naphthyl)methanol => 2-Naphthaldehyde. (2-Naphthyl)methanol + NAD+ <=> 2-Naphthaldehyde + NADH + H+ (R06927, EC 1.1.1.1). Catalysed by acetaldehyde dehydrogenase / alcohol dehydrogenase: A6J79_02320; alcohol dehydrogenase, propanol-preferring: A6J79_08630.
